A KEGG organism pathway
Organism: Halomonas sp. SH5A2 (Prokaryotes > Bacteria > other Gammaproteobacteria > Halomonas)
Projected from a reference pathway through KEGG orthologs, so not all of it need apply to this organism.

[Reactions]
  O-1-Alk-1-enyl-2-acyl-sn-glycero-3-phosphoethanolamine => 1-(1-Alkenyl)-sn-glycero-3-phosphoethanolamine. O-1-Alk-1-enyl-2-acyl-sn-glycero-3-phosphoethanolamine + H2O <=> 1-(1-Alkenyl)-sn-glycero-3-phosphoethanolamine + Carboxylate (R07379, EC 3.1.1.4). Catalysed by phospholipase A1/A2: HXW73_11510.
  1-Radyl-2-acyl-sn-glycero-3-phosphocholine => 1-Organyl-2-lyso-sn-glycero-3-phosphocholine. 1-Radyl-2-acyl-sn-glycero-3-phosphocholine + H2O <=> 1-Organyl-2-lyso-sn-glycero-3-phosphocholine + Carboxylate (R07387, EC 3.1.1.4). Catalysed by phospholipase A1/A2: HXW73_11510.

This pathway is Ether lipid metabolism - Halomonas sp. SH5A2.
KEGG pathway hash00565
Class: Metabolism > Lipid metabolism
